Folate Metabolism in an organism or community that the file does not name
Subsystem of coefficient_update (AzizBenA/iABA974_SoF1_GEM), a genome-scale metabolic model of an organism or community that the file does not name. It holds 12 reactions and 18 genes.
The model file names no subsystems; reactions are grouped by the subsystem or pathway that their identifiers have in BiGG, VMH, KEGG or MetaCyc, so a group may be only a fragment of its pathway.

- Folate + NADPH + H+ => 7,8-Dihydrofolate + NADP+ in the cytosol. Folate reductase (EC 1.5.1.3), encoded by AAFOLC_06030. Rhea 31103, 31104; KEGG R02236; MetaNetX MNXR97400.
- Glycolaldehyde + H2O + NAD+ => Glycolate + 2 H+ + NADH in the cytosol. Glycolaldehyde dehydrogenase (EC 1.2.1.21), encoded by AAFOLC_02270 or AAFOLC_08760 or AAFOLC_10255 or AAFOLC_16740 or AAFOLC_17480. Rhea 20001, 20002; KEGG R01333; MetaNetX MNXR100060.
- 2 Amino 4 hydroxy 6 hydroxymethyl 7 8 dihydropteridine + ATP => 2 Amino 4 hydroxy 6 hydroxymethyl 7 8 dihydropteridine diphosphate + AMP + H+ in the cytosol. 2-amino-4-hydroxy-6-hydroxymethyldihydropteridine diphosphokinase, encoded by AAFOLC_09005. MetaNetX MNXR138523.
- 2 Amino 4 hydroxy 6 hydroxymethyl 7 8 dihydropteridine diphosphate + 4-Aminobenzoate => Dihydropteroate + Diphosphate in the cytosol. Dihydropteroate synthase (EC 2.5.1.15), no gene assigned. MetaNetX MNXR143108.
- 5-Formyltetrahydrofolate + H+ => H2O + 5,10-Methenyltetrahydrofolate in the cytosol. Aminomethyltransferase (EC 2.1.2.10), encoded by AAFOLC_02450. Rhea 34767, 34768; KEGG R02300; MetaNetX MNXR99614.
- H2O + 5,10-Methenyltetrahydrofolate <=> 10-Formyltetrahydrofolate + H+ in the cytosol. Methenyltetrahydrofolate cyclohydrolase (EC 1.5.1.15, 3.5.4.9), encoded by AAFOLC_16160 or AAFOLC_19425. Rhea 23700, 23701; KEGG R01655; MetaNetX MNXR101748.
- 10-Formyltetrahydrofolate + H2O => Formate + H+ + 5,6,7,8-Tetrahydrofolate in the cytosol. Formyltetrahydrofolate deformylase (EC 3.5.1.10), encoded by AAFOLC_08450. Rhea 19833, 19834; KEGG R00944; MetaNetX MNXR99669.
- ATP + Formate + 5,6,7,8-Tetrahydrofolate => 10-Formyltetrahydrofolate + ADP + Phosphate in the cytosol. Formate-tetrahydrofolate ligase (EC 6.3.4.3), encoded by AAFOLC_19425. Rhea 20221, 20222; KEGG R00943; MetaNetX MNXR99672.
- Glycine + NAD+ + 5,6,7,8-Tetrahydrofolate => CO2 + 5,10-Methylenetetrahydrofolate + NADH + Ammonium in the cytosol. Glycine Cleavage System (EC 1.4.4.2, 1.8.1.4, 2.1.2.10), encoded by AAFOLC_02455 or (AAFOLC_02010 and AAFOLC_02455) or (AAFOLC_02450 and AAFOLC_02455) or (AAFOLC_02010 and AAFOLC_02455 and AAFOLC_07690) or (AAFOLC_02465 and AAFOLC_02470 and AAFOLC_07690) or (AAFOLC_02455 and AAFOLC_02465 and AAFOLC_02470 and AAFOLC_07690). Rhea 27758, 27759; KEGG R01221; MetaNetX MNXR100330.
- 5,10-Methylenetetrahydrofolate + NADP+ <=> 5,10-Methenyltetrahydrofolate + NADPH in the cytosol. Methylenetetrahydrofolate dehydrogenase (NADP) (EC 1.5.1.5), encoded by AAFOLC_16160. Rhea 22812, 22813; KEGG R01220; MetaNetX MNXR101749.
- H2O + 5,10-Methenyltetrahydrofolate => 5-Formyltetrahydrofolate + H+ in the cytosol. Tetrahydrofolate aminomethyltransferase (EC 2.1.2.10), encoded by AAFOLC_15865. Rhea 34767, 34768; KEGG R02300; MetaNetX MNXR99614.
- 2 H+ + 5,10-Methylenetetrahydrofolate + NADH => 5-Methyltetrahydrofolate + NAD+ in the cytosol. 5,10-methylenetetrahydrofolate reductase (NADH) (EC 1.5.1.20), encoded by AAFOLC_05690. Rhea 19821, 19822; KEGG R07168; MetaNetX MNXR101751.